UMP biosynthesis I in Methanosphaera stadtmanae DSM 3091
Subsystem of Generated by homology with MetaCyc database (JunGeng/Microbiota-D3), a genome-scale metabolic model of Methanosphaera stadtmanae DSM 3091. It holds 3 reactions and 4 genes.

reaction | equation | compartment | EC | gene rule | PMID
dihydroorotase;dihydrooratase | (S)-dihydroorotate + H2O ⇌ N-carbamoyl-L-aspartate + H+ | system | 3.5.2.3 | MSP_RS01625 [WP_011405933.1] | -
aspartate carbamoyltransferase;aspartate transcarbamylase | carbamoyl phosphate + L-aspartate ⇌ N-carbamoyl-L-aspartate + H+ + phosphate | system | 2.1.3.2 | pyrI [WP_011406120.1] | -
carbamoyl phosphate synthase;carbamoyl-phosphate synthetase;carbamoyl phosphate synthetase;glutamine-dependent carbamoyl-phosphate synthase;carbamoyl-phosphate synthase (glutamine-hydrolysing) | 2 ATP + L-glutamine + hydrogencarbonate + H2O → 2 ADP + carbamoyl phosphate + L-glutamate + 2 H+ + phosphate | system | 6.3.5.5 | carB [WP_011406780.1] or carA [WP_011406781.1] | -

Genes: MSP_RS01625, pyrI, carB, carA